Path2Models BMID000000140490: Isoquinoline alkaloid biosynthesis
Organism: Rhodospirillum photometricum DSM 122
2 reactions and 4 genes.
The model assigns no subsystems; reactions are grouped by the KEGG pathway of their KEGG reaction, so a group may be only a fragment of its pathway. Arrows are two-way because the pipeline did not curate directions.

1. L-tyrosine:2-oxoglutarate aminotransferase (MNXR32524_i), EC 2.6.1.1, 2.6.1.5, 2.6.1.57, 2.6.1.9
   2-oxoglutarate + L-tyrosine zwitterion <=> 3-(4-hydroxyphenyl)pyruvate + L-glutamate  (intracellular)
   Genes: RSPPHO_01344 or RSPPHO_01991 or RSPPHO_02633 or RSPPHO_02217
   KEGG R00734

2. L-Tyrosine:oxygen oxidoreductase (deaminating) (MNXR14134_i), EC 1.4.3.2
   H(+) + H2O + dioxygen + L-tyrosine zwitterion <=> H(+) + NH4(+) + 3-(4-hydroxyphenyl)pyruvate + hydrogen peroxide  (intracellular)
   Genes: RSPPHO_01344 or RSPPHO_01991 or RSPPHO_02217 or RSPPHO_02633
   KEGG R00729